# Nucleotide metabolism - Yersinia pestis D182038
KEGG pathway ypx01232
Organism: Yersinia pestis D182038 (Prokaryotes > Bacteria > Enterobacteria > Yersinia)
Derived from the reference map by orthology, which does not show that the pathway is active here.
Class: Pathway map

Deoxyribonucleotide biosynthesis, ADP/GDP/CDP/UDP => dATP/dGTP/dCTP/dUTP (module M00053, complete in this genome):
Step 1: ADP => dADP. dADP + Thioredoxin disulfide + H2O <=> Thioredoxin + ADP (R02017, EC 1.17.4.1). Catalysed by ribonucleoside-diphosphate reductase alpha chain: nrdA (YPD8_1068), nrdE (YPD8_2316); ribonucleoside-diphosphate reductase beta chain: nrdB (YPD8_1069), nrdF (YPD8_2315).
Step 2: dADP <=> dATP. ATP + dADP <=> ADP + dATP (R01137, EC 2.7.4.6). Catalysed by nucleoside-diphosphate kinase: ndk (YPD8_2425).
Step 3: New starting compound: GDP => dGDP. dGDP + Thioredoxin disulfide + H2O <=> GDP + Thioredoxin (R02019, EC 1.17.4.1). Catalysed by ribonucleoside-diphosphate reductase alpha chain: nrdA, nrdE; ribonucleoside-diphosphate reductase beta chain: nrdB, nrdF.
Step 4: dGDP <=> dGTP. ATP + dGDP <=> ADP + dGTP (R01857, EC 2.7.4.6). Catalysed by nucleoside-diphosphate kinase: ndk.
Step 5: New starting compound: CDP => dCDP. dCDP + Thioredoxin disulfide + H2O <=> Thioredoxin + CDP (R02024, EC 1.17.4.1). Catalysed by ribonucleoside-diphosphate reductase alpha chain: nrdA, nrdE; ribonucleoside-diphosphate reductase beta chain: nrdB, nrdF.
Step 6: dCDP <=> dCTP. ATP + dCDP <=> ADP + dCTP (R02326, EC 2.7.4.6). Catalysed by nucleoside-diphosphate kinase: ndk.
Step 7: New starting compound: UDP <=> dUDP. dUDP + Thioredoxin disulfide + H2O <=> Thioredoxin + UDP (R02018, EC 1.17.4.1). Catalysed by ribonucleoside-diphosphate reductase alpha chain: nrdA, nrdE; ribonucleoside-diphosphate reductase beta chain: nrdB, nrdF.
Step 8: dUDP <=> dUTP. ATP + dUDP <=> ADP + dUTP (R02331, EC 2.7.4.6). Catalysed by nucleoside-diphosphate kinase: ndk.

Pyrimidine deoxyribonucleotide biosynthesis, UDP => dTTP (module M00938, complete in this genome):
Step 1: UDP <=> dUDP. Reaction R02018 (nrdA, nrdE, nrdB, nrdF), as in step 7 of module M00053.
Step 2: dUDP <=> dUTP. Reaction R02331 (ndk), as in step 8 of module M00053.
Step 3: dUTP => dUMP. dUTP + H2O <=> dUMP + Diphosphate (R02100, EC 3.6.1.23). Catalysed by dUTP diphosphatase: dut (YPD8_0046).
Step 4: dUMP => dTMP. dUMP + 5,10-Methylenetetrahydrofolate <=> Dihydrofolate + dTMP (R02101, EC 2.1.1.45). Catalysed by thymidylate synthase: thyA (YPD8_0877).
Step 5: dTMP => dTDP. ATP + dTMP <=> ADP + dTDP (R02094, EC 2.7.4.9). Catalysed by dTMP kinase: YPD8_2125.
Step 6: dTDP <=> dTTP. ATP + dTDP <=> ADP + dTTP (R02093, EC 2.7.4.6). Catalysed by nucleoside-diphosphate kinase: ndk.

Guanine ribonucleotide biosynthesis, IMP => GDP,GTP (module M00050, complete in this genome):
Step 1: IMP => Xanthosine 5'-phosphate. IMP + NAD+ + H2O <=> Xanthosine 5'-phosphate + NADH + H+ (R01130, EC 1.1.1.205). Catalysed by IMP dehydrogenase: guaB (YPD8_2436).
Step 2: Xanthosine 5'-phosphate => GMP. ATP + Xanthosine 5'-phosphate + Ammonia <=> AMP + Diphosphate + GMP (R01230, EC 6.3.5.2). Catalysed by GMP synthase (glutamine-hydrolysing): guaA (YPD8_2437). Alternatively: ATP + Xanthosine 5'-phosphate + L-Glutamine + H2O <=> AMP + Diphosphate + GMP + L-Glutamate (R01231, EC 6.3.5.2). Catalysed by GMP synthase (glutamine-hydrolysing): guaA.
Step 3: GMP <=> GDP. ATP + GMP <=> ADP + GDP (R00332, EC 2.7.4.8). Catalysed by guanylate kinase: gmk (YPD8_0039).
Step 4: GDP <=> GTP. ATP + GDP <=> ADP + GTP (R00330, EC 2.7.4.6). Catalysed by nucleoside-diphosphate kinase: ndk.

Pyrimidine ribonucleotide biosynthesis, UMP => UDP/UTP,CDP/CTP (module M00052, complete in this genome):
Step 1: UMP <=> UDP. ATP + UMP <=> ADP + UDP (R00158, EC 2.7.4.22). Catalysed by uridylate kinase: pyrH (YPD8_1213).
Step 2: UDP <=> UTP. ATP + UDP <=> ADP + UTP (R00156, EC 2.7.4.6). Catalysed by nucleoside-diphosphate kinase: ndk.
Step 3: UTP => CTP. ATP + UTP + Ammonia <=> ADP + Orthophosphate + CTP (R00571, EC 6.3.4.2). Catalysed by CTP synthase: YPD8_2959. Alternatively: ATP + UTP + L-Glutamine + H2O <=> ADP + Orthophosphate + CTP + L-Glutamate (R00573, EC 6.3.4.2). Catalysed by CTP synthase: YPD8_2959.
Step 4: CTP <=> CDP. ATP + CDP <=> ADP + CTP (R00570, EC 2.7.4.6). Catalysed by nucleoside-diphosphate kinase: ndk.

Adenine ribonucleotide biosynthesis, IMP => ADP,ATP (module M00049, complete in this genome):
Step 1: IMP => N6-(1,2-Dicarboxyethyl)-AMP. GTP + IMP + L-Aspartate <=> GDP + Orthophosphate + N6-(1,2-Dicarboxyethyl)-AMP (R01135, EC 6.3.4.4). Catalysed by adenylosuccinate synthase: purA (YPD8_0331).
Step 2: N6-(1,2-Dicarboxyethyl)-AMP => AMP. N6-(1,2-Dicarboxyethyl)-AMP <=> Fumarate + AMP (R01083, EC 4.3.2.2). Catalysed by adenylosuccinate lyase: YPD8_2095.
Step 3: AMP <=> ADP. ATP + AMP <=> 2 ADP (R00127, EC 2.7.4.3). Catalysed by adenylate kinase: adk (YPD8_2726).
Step 4: ADP <=> ATP. ATP + NDP <=> ADP + Nucleoside triphosphate (R00331, EC 2.7.4.6). Catalysed by nucleoside-diphosphate kinase: ndk.

Adenine ribonucleotide degradation, AMP => Urate (module M00958, partly present):
Step 1: AMP => IMP. Reaction R00181. No gene is listed for this step.
Step 2: IMP => Inosine. IMP + H2O <=> Inosine + Orthophosphate (R01126, EC 3.1.3.5, 3.1.3.-). Catalysed by 5'-nucleotidase: YPD8_2295; 5'/3'-nucleotidase: YPD8_2941; 5'-nucleotidase / UDP-sugar diphosphatase: YPD8_2704; GMP/IMP 5'-nucleotidase: YPD8_0128.
Step 3: From the substrate of step 1: AMP => Adenosine. AMP + H2O <=> Adenosine + Orthophosphate (R00183, EC 3.1.3.5). Catalysed by 5'-nucleotidase: YPD8_2295; 5'/3'-nucleotidase: YPD8_2941; 5'-nucleotidase / UDP-sugar diphosphatase: YPD8_2704.
Step 4: Adenosine => Inosine. Adenosine + H2O <=> Inosine + Ammonia (R01560, EC 3.5.4.4). Catalysed by purine-nucleoside/S-methyl-5'-thioadenosine phosphorylase / adenosine deaminase: YPD8_2864.
Step 5: Inosine <=> Hypoxanthine. Inosine + Orthophosphate <=> Hypoxanthine + alpha-D-Ribose 1-phosphate (R01863, EC 2.4.2.1). Catalysed by purine-nucleoside phosphorylase: xapA (YPD8_1107); purine-nucleoside phosphorylase: deoD (YPD8_0380); purine-nucleoside/S-methyl-5'-thioadenosine phosphorylase / adenosine deaminase: YPD8_2864.
Step 6: Hypoxanthine => Xanthine. Reaction R01768 or R01769. No gene is listed for this step.
Step 7: Xanthine => Urate. Reaction R02103 or R02107. No gene is listed for this step.

Guanine ribonucleotide degradation, GMP => Urate (module M00959, partly present):
Step 1: GMP => Guanosine. GMP + H2O <=> Guanosine + Orthophosphate (R01227, EC 3.1.3.5, 3.1.3.-). Catalysed by 5'-nucleotidase: YPD8_2295; 5'/3'-nucleotidase: YPD8_2941; 5'-nucleotidase / UDP-sugar diphosphatase: YPD8_2704; GMP/IMP 5'-nucleotidase: YPD8_0128.
Step 2: Guanosine <=> Guanine. Guanosine + Orthophosphate <=> Guanine + alpha-D-Ribose 1-phosphate (R02147, EC 2.4.2.1). Catalysed by purine-nucleoside phosphorylase: xapA; purine-nucleoside phosphorylase: deoD; purine-nucleoside/S-methyl-5'-thioadenosine phosphorylase / adenosine deaminase: YPD8_2864.
Step 3: Guanine => Xanthine. Reaction R01676. No gene is listed for this step.
Step 4: Xanthine => Urate. Reaction R02103 or R02107. No gene is listed for this step.

Further reactions:
- AMP => Adenine. AMP + H2O <=> Adenine + D-Ribose 5-phosphate (R00182, EC 3.2.2.4). Catalysed by AMP nucleosidase: amn (YPD8_1394); pyrimidine/purine-5'-nucleotide nucleosidase: YPD8_1200.
- Adenine <=> AMP. AMP + Diphosphate <=> Adenine + 5-Phospho-alpha-D-ribose 1-diphosphate (R00190, EC 2.4.2.7). Catalysed by adenine phosphoribosyltransferase: apt (YPD8_2731), YPD8_3543.
- Hypoxanthine => IMP. IMP + Diphosphate <=> Hypoxanthine + 5-Phospho-alpha-D-ribose 1-diphosphate (R01132, EC 2.4.2.8). Catalysed by hypoxanthine phosphoribosyltransferase: hpt (YPD8_2991).
- GMP => IMP. IMP + Ammonia + NADP+ <=> GMP + NADPH + H+ (R01134, EC 1.7.1.7). Catalysed by GMP reductase: guaC (YPD8_3012).
- dGTP => Deoxyguanosine. dGTP + H2O <=> Deoxyguanosine + Triphosphate (R01856, EC 3.1.5.1). Catalysed by dGTPase: dgt (YPD8_2964).
- dGMP => Deoxyguanosine. dGMP + H2O <=> Deoxyguanosine + Orthophosphate (R01968, EC 3.1.3.5, 3.1.3.89). Catalysed by 5'-nucleotidase: YPD8_2295; 5'/3'-nucleotidase: YPD8_2941; 5'-deoxynucleotidase: YPD8_2148; 5'-nucleotidase / UDP-sugar diphosphatase: YPD8_2704.
- Deoxyguanosine <=> Guanine. Deoxyguanosine + Orthophosphate <=> Guanine + 2-Deoxy-D-ribose 1-phosphate (R01969, EC 2.4.2.1). Catalysed by purine-nucleoside phosphorylase: xapA; purine-nucleoside phosphorylase: deoD.
- Guanine => GMP. GMP + Diphosphate <=> Guanine + 5-Phospho-alpha-D-ribose 1-diphosphate (R01229, EC 2.4.2.22, 2.4.2.8). Catalysed by hypoxanthine phosphoribosyltransferase: hpt; xanthine phosphoribosyltransferase: gpt (YPD8_2816).
- dGMP <=> dGDP. ATP + dGMP <=> ADP + dGDP (R02090, EC 2.7.4.8). Catalysed by guanylate kinase: gmk.
- CMP => Cytosine. CMP + H2O <=> Cytosine + D-Ribose 5-phosphate (R00510, EC 3.2.2.10). Catalysed by pyrimidine/purine-5'-nucleotide nucleosidase: YPD8_1200.
- Cytosine => Uracil. Cytosine + H2O <=> Uracil + Ammonia (R00974, EC 3.5.4.1). Catalysed by cytosine/creatinine deaminase: codA (YPD8_0149).
- Uracil => UMP. UMP + Diphosphate <=> Uracil + 5-Phospho-alpha-D-ribose 1-diphosphate (R00966, EC 2.4.2.9). Catalysed by uracil phosphoribosyltransferase: upp (YPD8_2473).
- UMP => Uridine. UMP + H2O <=> Uridine + Orthophosphate (R00963, EC 3.1.3.5, 3.1.3.-). Catalysed by 5'-nucleotidase: YPD8_2295; 5'/3'-nucleotidase: YPD8_2941; pyrimidine 5'-nucleotidase: YPD8_1401; 5'-nucleotidase / UDP-sugar diphosphatase: YPD8_2704.
- Uridine => UMP. ATP + Uridine <=> ADP + UMP (R00964, EC 2.7.1.48). Catalysed by uridine kinase: udk (YPD8_1593).
- UMP => Uracil. UMP + H2O <=> Uracil + D-Ribose 5-phosphate (R12955, EC 3.2.2.10). Catalysed by pyrimidine/purine-5'-nucleotide nucleosidase: YPD8_1200.
- Uridine => UMP. GTP + Uridine <=> GDP + UMP (R00968, EC 2.7.1.48). Catalysed by uridine kinase: udk.
- Uridine <=> Uracil. Uridine + Orthophosphate <=> Uracil + alpha-D-Ribose 1-phosphate (R01876, EC 2.4.2.3). Catalysed by uridine phosphorylase: udp (YPD8_3335).
- CMP => Cytidine. CMP + H2O <=> Cytidine + Orthophosphate (R00511, EC 3.1.3.5, 3.1.3.-). Catalysed by 5'-nucleotidase: YPD8_2295; 5'/3'-nucleotidase: YPD8_2941; pyrimidine 5'-nucleotidase: YPD8_1401; 5'-nucleotidase / UDP-sugar diphosphatase: YPD8_2704.
- Cytidine => CMP. ATP + Cytidine <=> ADP + CMP (R00513, EC 2.7.1.48). Catalysed by uridine kinase: udk.
- CMP <=> CDP. ATP + CMP <=> ADP + CDP (R00512, EC 2.7.4.25). Catalysed by CMP/dCMP kinase: cmk (YPD8_0911).
- Cytidine => CMP. GTP + Cytidine <=> GDP + CMP (R00517, EC 2.7.1.48). Catalysed by uridine kinase: udk.
- Cytidine => Uridine. Cytidine + H2O <=> Uridine + Ammonia (R01878, EC 3.5.4.5). Catalysed by cytidine deaminase: cdd (YPD8_1603).
- dCTP => dCMP. dCTP + H2O <=> dCMP + Diphosphate (R01668, EC 3.6.1.65). Catalysed by (d)CTP diphosphatase: nudG (YPD8_1644).
- dUMP => dUDP. ATP + dUMP <=> ADP + dUDP (R02098, EC 2.7.4.9). Catalysed by dTMP kinase: YPD8_2125.
- dUMP => Deoxyuridine. dUMP + H2O <=> Deoxyuridine + Orthophosphate (R02102, EC 3.1.3.5, 3.1.3.89, 3.1.3.-). Catalysed by 5'-nucleotidase: YPD8_2295; 5'/3'-nucleotidase: YPD8_2941; 5'-deoxynucleotidase: YPD8_2148; pyrimidine 5'-nucleotidase: YPD8_1401; 5'-nucleotidase / UDP-sugar diphosphatase: YPD8_2704.
- Deoxyuridine => dUMP. ATP + Deoxyuridine <=> ADP + dUMP (R02099, EC 2.7.1.21). Catalysed by thymidine kinase: YPD8_1635.
- dCMP => Deoxycytidine. dCMP + H2O <=> Deoxycytidine + Orthophosphate (R01664, EC 3.1.3.5, 3.1.3.89, 3.1.3.-). Catalysed by 5'-nucleotidase: YPD8_2295; 5'/3'-nucleotidase: YPD8_2941; 5'-deoxynucleotidase: YPD8_2148; pyrimidine 5'-nucleotidase: YPD8_1401; 5'-nucleotidase / UDP-sugar diphosphatase: YPD8_2704.
- dCMP <=> dCDP. ATP + dCMP <=> ADP + dCDP (R01665, EC 2.7.4.25). Catalysed by CMP/dCMP kinase: cmk.
- Deoxycytidine => Deoxyuridine. Deoxycytidine + H2O <=> Deoxyuridine + Ammonia (R02485, EC 3.5.4.5). Catalysed by cytidine deaminase: cdd.
- dCTP => dUTP. dCTP + H2O <=> dUTP + Ammonia (R02325, EC 3.5.4.13). Catalysed by dCTP deaminase: dcd (YPD8_1592).
- dTMP => Thymidine. dTMP + H2O <=> Thymidine + Orthophosphate (R01569, EC 3.1.3.5, 3.1.3.89, 3.1.3.-). Catalysed by 5'-nucleotidase: YPD8_2295; 5'/3'-nucleotidase: YPD8_2941; 5'-deoxynucleotidase: YPD8_2148; pyrimidine 5'-nucleotidase: YPD8_1401; 5'-nucleotidase / UDP-sugar diphosphatase: YPD8_2704.
- Thymidine => dTMP. ATP + Thymidine <=> ADP + dTMP (R01567, EC 2.7.1.21). Catalysed by thymidine kinase: YPD8_1635.
- dTMP => Thymine. dTMP + H2O <=> Thymine + 2-Deoxy-D-ribose 1-phosphate (R12956, EC 3.2.2.10). Catalysed by pyrimidine/purine-5'-nucleotide nucleosidase: YPD8_1200.
- Thymidine <=> Thymine. Thymidine + Orthophosphate <=> Thymine + 2-Deoxy-D-ribose 1-phosphate (R01570, EC 2.4.2.4). Catalysed by thymidine phosphorylase: YPD8_0377, YPD8_0378.
- dTTP => dTMP. dTTP + H2O <=> dTMP + Diphosphate (R11323, EC 3.6.1.9, 3.6.1.-). Catalysed by nucleoside triphosphate diphosphatase: YPD8_2960; nucleoside triphosphate pyrophosphatase: maf (YPD8_3185).
- Inosine <=> IMP. ATP + Inosine <=> ADP + IMP (R01131, EC 2.7.1.73). Catalysed by inosine kinase: YPD8_2707.
- Adenosine <=> Adenine. Adenosine + Orthophosphate <=> Adenine + alpha-D-Ribose 1-phosphate (R01561, EC 2.4.2.1). Catalysed by purine-nucleoside phosphorylase: xapA; purine-nucleoside phosphorylase: deoD; purine-nucleoside/S-methyl-5'-thioadenosine phosphorylase / adenosine deaminase: YPD8_2864.
- Xanthine => Xanthosine 5'-phosphate. Xanthosine 5'-phosphate + Diphosphate <=> Xanthine + 5-Phospho-alpha-D-ribose 1-diphosphate (R02142, EC 2.4.2.22, 2.4.2.8). Catalysed by hypoxanthine phosphoribosyltransferase: hpt; xanthine phosphoribosyltransferase: gpt.
- Xanthosine 5'-phosphate => Xanthosine. Xanthosine 5'-phosphate + H2O <=> Xanthosine + Orthophosphate (R02719, EC 3.1.3.5). Catalysed by 5'-nucleotidase: YPD8_2295; 5'/3'-nucleotidase: YPD8_2941; 5'-nucleotidase / UDP-sugar diphosphatase: YPD8_2704.
- Xanthosine <=> Xanthine. Xanthosine + Orthophosphate <=> Xanthine + alpha-D-Ribose 1-phosphate (R02297, EC 2.4.2.1). Catalysed by purine-nucleoside phosphorylase: xapA; purine-nucleoside phosphorylase: deoD.
- ATP => AMP. ATP + H2O <=> AMP + Diphosphate (R00087, EC 3.6.1.9). Catalysed by nucleoside triphosphate diphosphatase: YPD8_2960.
- ATP => dATP. ATP + Formate <=> dATP + CO2 + H2O (R11634, EC 1.1.98.6). Catalysed by ribonucleoside-triphosphate reductase (formate): nrdD (YPD8_3036).
- GTP => GMP. GTP + H2O <=> GMP + Diphosphate (R00426, EC 3.6.1.9). Catalysed by nucleoside triphosphate diphosphatase: YPD8_2960.
- GTP => dGTP. GTP + Formate <=> dGTP + CO2 + H2O (R11633, EC 1.1.98.6). Catalysed by ribonucleoside-triphosphate reductase (formate): nrdD.
- UTP => UMP. UTP + H2O <=> UMP + Diphosphate (R00662, EC 3.6.1.9, 3.6.1.-). Catalysed by nucleoside triphosphate diphosphatase: YPD8_2960; nucleoside triphosphate pyrophosphatase: maf; UTP pyrophosphatase: YPD8_0516.
- UTP => dUTP. UTP + Formate <=> dUTP + CO2 + H2O (R11635, EC 1.1.98.6). Catalysed by ribonucleoside-triphosphate reductase (formate): nrdD.
- CTP => CMP. CTP + H2O <=> CMP + Diphosphate (R00515, EC 3.6.1.65, 3.6.1.9, 3.6.1.-). Catalysed by nucleoside triphosphate diphosphatase: YPD8_2960; nucleoside triphosphate pyrophosphatase: maf; (d)CTP diphosphatase: nudG.
- CTP => dCTP. CTP + Formate <=> dCTP + CO2 + H2O (R11636, EC 1.1.98.6). Catalysed by ribonucleoside-triphosphate reductase (formate): nrdD.
- Guanosine <=> GMP. ATP + Guanosine <=> ADP + GMP (R01228, EC 2.7.1.73). Catalysed by inosine kinase: YPD8_2707.
- XTP => Xanthosine 5'-phosphate. XTP + H2O <=> Xanthosine 5'-phosphate + Diphosphate (R02720, EC 3.6.1.66). Catalysed by XTP/dITP diphosphohydrolase: YPD8_0735.
- dIDP <=> dITP. ATP + dIDP <=> ADP + dITP (R03530, EC 2.7.4.6). Catalysed by nucleoside-diphosphate kinase: ndk.
- dITP => 2'-Deoxyinosine 5'-phosphate. dITP + H2O <=> 2'-Deoxyinosine 5'-phosphate + Diphosphate (R03531, EC 3.6.1.66). Catalysed by XTP/dITP diphosphohydrolase: YPD8_0735.
- 2'-Deoxyinosine 5'-phosphate => Deoxyinosine. 2'-Deoxyinosine 5'-phosphate + H2O <=> Deoxyinosine + Orthophosphate (R12958, EC 3.1.3.5, 3.1.3.89). Catalysed by 5'-nucleotidase: YPD8_2295; 5'/3'-nucleotidase: YPD8_2941; 5'-deoxynucleotidase: YPD8_2148; 5'-nucleotidase / UDP-sugar diphosphatase: YPD8_2704.
- Deoxyinosine <=> Hypoxanthine. Deoxyinosine + Orthophosphate <=> Hypoxanthine + 2-Deoxy-D-ribose 1-phosphate (R02748, EC 2.4.2.1). Catalysed by purine-nucleoside phosphorylase: xapA; purine-nucleoside phosphorylase: deoD.
- XTP => XDP. XTP + H2O <=> XDP + Orthophosphate (R12589, EC 3.6.1.73). Catalysed by inosine/xanthosine triphosphatase: YPD8_0394.
- ITP => IDP. ITP + H2O <=> IDP + Orthophosphate (R00719, EC 3.6.1.73). Catalysed by inosine/xanthosine triphosphatase: YPD8_0394.
- IDP <=> ITP. ATP + IDP <=> ADP + ITP (R00722, EC 2.7.4.6). Catalysed by nucleoside-diphosphate kinase: ndk.
- dAMP <=> dADP. ATP + dAMP <=> ADP + dADP (R01547, EC 2.7.4.3). Catalysed by adenylate kinase: adk.
- dAMP => Deoxyadenosine. dAMP + H2O <=> Deoxyadenosine + Orthophosphate (R02088, EC 3.1.3.5, 3.1.3.89). Catalysed by 5'-nucleotidase: YPD8_2295; 5'/3'-nucleotidase: YPD8_2941; 5'-deoxynucleotidase: YPD8_2148; 5'-nucleotidase / UDP-sugar diphosphatase: YPD8_2704.
- Deoxyadenosine <=> Adenine. Deoxyadenosine + Orthophosphate <=> Adenine + 2-Deoxy-D-ribose 1-phosphate (R02557, EC 2.4.2.1). Catalysed by purine-nucleoside phosphorylase: xapA; purine-nucleoside phosphorylase: deoD.

Modules complete in this genome:
- Adenine ribonucleotide biosynthesis, IMP => ADP,ATP (M00049)
- Guanine ribonucleotide biosynthesis, IMP => GDP,GTP (M00050)
- Pyrimidine ribonucleotide biosynthesis, UMP => UDP/UTP,CDP/CTP (M00052)
- Deoxyribonucleotide biosynthesis, ADP/GDP/CDP/UDP => dATP/dGTP/dCTP/dUTP (M00053)
- Pyrimidine deoxyribonucleotide biosynthesis, UDP => dTTP (M00938)
